GCA_025147325.1 (dienerlab/2026_strain_course): NAD salvage pathway II (PNC IV cycle)
Organism: an organism or community that the file does not name
6 reactions and 4 genes.

1. NAD+ phosphohydrolase, EC 3.6.1.23, 3.6.1.9
   H2O + NAD => 2 H+ + AMP + Nicotinamide ribonucleotide  (cytosol)
   Genes: CP102262_1_1488 or CP102262_1_860
   KEGG R00103; MetaNetX MNXR101861

2. ATP:nicotinamide-nucleotide adenylyltransferase, EC 2.7.7.18
   ATP + Nicotinamide ribonucleotide <=> NAD + PPi  (cytosol)
   Genes: CP102262_1_3261
   KEGG R00137; MetaNetX MNXR95841

3. deamido-NAD+:ammonia ligase (AMP-forming), EC 6.3.5.1
   ATP + NH3 + Deamido-NAD => 2 H+ + NAD + AMP + PPi  (cytosol)
   Genes: CP102262_1_1631
   KEGG R00189; MetaNetX MNXR101897

4. Deamido-NAD+:L-glutamine amido-ligase (AMP-forming), EC 6.3.5.1
   H2O + ATP + L-Glutamine + Deamido-NAD => 2 H+ + NAD + AMP + L-Glutamate + PPi  (cytosol)
   Genes: CP102262_1_1631
   KEGG R00257; MetaNetX MNXR97678

5. Deamino-NAD+ nucleotidohydrolase, EC 3.6.1.23, 3.6.1.9
   H2O + Deamido-NAD => 2 H+ + AMP + Nicotinate ribonucleotide  (cytosol)
   Genes: CP102262_1_1488 or CP102262_1_860
   KEGG R03004; MetaNetX MNXR97624

6. ATP:nicotinamide-nucleotide adenylyltransferase, EC 2.7.7.18
   ATP + Nicotinate ribonucleotide <=> PPi + Deamido-NAD  (cytosol)
   Genes: CP102262_1_3261
   KEGG R03005; MetaNetX MNXR101978